Agrobacterium_tumefaciens_str._C58_SEED_model (yw595/SEED): Histidine Degradation
Organism: Agrobacterium fabrum str. C58
5 reactions and 6 genes.

1. 4-imidazolone-5-propanoate amidohydrolase, EC 3.5.2.7
   H2O + 4-Imidazolone-5-propanoate → N-Formimino-L-glutamate  (cytosol)
   Genes: peg.3294

2. N-Formimino-L-glutamate iminohydrolase, EC 3.5.3.13
   H2O + N-Formimino-L-glutamate ⇌ NH3 + N-Formyl-L-glutamate  (cytosol)
   Genes: peg.3295

3. N-Formyl-L-glutamate amidohydrolase, EC 3.5.1.68
   H2O + N-Formyl-L-glutamate ⇌ L-Glutamate + Formate  (cytosol)
   Genes: peg.3292

4. 4,5-Dihydro-4-oxo-5-imidazolepropanoate hydro-lyase, EC 4.2.1.49
   4-Imidazolone-5-propanoate ⇌ H2O + Urocanate  (cytosol)
   Genes: peg.3291

5. L-Histidine ammonia-lyase, EC 4.3.1.3
   L-Histidine → NH3 + Urocanate  (cytosol)
   Genes: (peg.3091) or (peg.3293)